Path2Models BMID000000140499: D-Glutamine and D-glutamate metabolism
Organism: Bacillus cereus (strain AH820)
7 reactions and 27 genes.
The model assigns no subsystems; reactions are grouped by the KEGG pathway of their KEGG reaction, so a group may be only a fragment of its pathway. Arrows are two-way because the pipeline did not curate directions.

reaction | equation | compartment | EC | gene rule | PMID
MNXR32746_i: L-Glutamine amidohydrolase | H2O + L-glutamine zwitterion <-> NH4(+) + L-glutamate | intracellular | 1.4.1.13, 1.4.7.1, 3.5.1.2, 3.5.1.38, 4.3.3.6, 6.3.5.4, 6.3.5.5 | BCAH820_0480 or BCAH820_3164 or BCAH820_3713 or MetaCyc_GHSL_15_MONOMER or MetaCyc_GHSL_523_MONOMER or MetaCyc_GHSL_1815_MONOMER or MetaCyc_GHSL_1816_MONOMER or MetaCyc_GHSL_1867_MONOMER or MetaCyc_GHSL_3914_MONOMER or MetaCyc_GHSL_490_MONOMER or MetaCyc_GHSL_1245_MONOMER or MetaCyc_GHSL_2289_MONOMER or MetaCyc_GHSL_3177_MONOMER or MetaCyc_GHSL_3913_MONOMER | -
MNXR32818_i: L-glutamate:NAD+ oxidoreductase (deaminating) | H2O + NAD(+) + L-glutamate <-> H(+) + NADH(2-) + NH4(+) + 2-oxoglutarate | intracellular | 1.4.1.2, 1.4.1.3, 1.4.1.4 | BCAH820_1585 or BCAH820_0513 or BCAH820_1639 or MetaCyc_GHSL_1596_MONOMER | -
MNXR33333_i: L-Glutamate:NADP+ oxidoreductase (deaminating) | H2O + NADP(+) + L-glutamate <-> H(+) + NH4(+) + 2-oxoglutarate + NADPH | intracellular | 1.4.1.13, 1.4.1.2, 1.4.1.3, 1.4.1.4 | BCAH820_0513 or BCAH820_1585 or BCAH820_1639 or MetaCyc_GHSL_523_MONOMER | -
MNXR6613_i: D-Glutamine amidohydrolase | NH4(+) + D-glutamate <-> D-glutamine + H2O | intracellular | 3.5.1.2, 3.5.1.35, 3.5.1.38 | BCAH820_0480 or BCAH820_3164 | -
MNXR31606_i: glutamate racemase | L-glutamate <-> D-glutamate | intracellular | 5.1.1.3 | BCAH820_0942 or BCAH820_4573 or MetaCyc_GHSL_953_MONOMER or MetaCyc_GHSL_2748_MONOMER or MetaCyc_GHSL_4586_MONOMER | -
MNXR5205_i: UDP-N-acetylmuramoyl-L-alanine:D-glutamate ligase(ADP-forming) | H(+) + ADP + phosphate + UDP-N-acetylmuramoyl-L-alanyl-D-glutamate(4-) <-> UDP-N-acetylmuramoyl-L-alaninate(3-) + ATP + D-glutamate | intracellular | 6.3.2.9 | BCAH820_3927 or MetaCyc_GHSL_3940_MONOMER | -
MNXR55986_i: UDP-N-acetylmuramate:L-alanine ligase (ADP-forming) | H(+) + UDP-N-acetylmuramoyl-L-alaninate(3-) + ADP + phosphate <-> ATP + L-alanine zwitterion + UDP-N-acetyl-alpha-D-muramate | intracellular | 6.3.2.8 | BCAH820_4805 or MetaCyc_GHSL_4818_MONOMER | -